EMBL GEMs Streptococcus cristatus AS 1 3089: genome-scale metabolic model of Streptococcus cristatus AS 1 3089
Built automatically with CarveMe from the RefSeq genome (Machado et al. 2018, PMID 30192979).

The model has 1130 reactions, 850 metabolites and 430 genes. Metabolites by compartment: cytosol 646, extracellular space 133, periplasm 71.
The model file names no subsystems; reactions are grouped by the subsystem or pathway that their identifiers have in BiGG, VMH, KEGG or MetaCyc, so a group may be only a fragment of its pathway.

Subsystems (reactions, genes):
- Exchange and demand reactions: 135, 0
- Cell Envelope Biosynthesis: 106, 30
- Glycerophospholipid metabolism: 88, 9
- Transport: 80, 64
- Nucleotide Salvage Pathway: 74, 38
- Alternate Carbon Metabolism: 65, 44
- Cofactor and Prosthetic Group Biosynthesis: 64, 50
- Transport, Inner Membrane: 51, 12
- Membrane Lipid Metabolism: 39, 12
- Transport, extracellular: 35, 11
- Transport, Outer Membrane Porin: 21, 0
- Purine and Pyrimidine Biosynthesis: 21, 21
- Methionine Metabolism: 21, 10
- Tyrosine, Tryptophan, and Phenylalanine Metabolism: 21, 17
- Glycolysis / Gluconeogenesis: 20, 24
- Folate Metabolism: 16, 10
- Reactions with no subsystem: 15, 11
- Valine, leucine, and isoleucine metabolism: 14, 8
- Threonine and Lysine Metabolism: 13, 12
- Arginine and proline metabolism: 11, 5
- Cysteine Metabolism: 10, 7
- Glycine and Serine Metabolism: 9, 9
- Membrane Metabolism: 9, 0
- Pentose phosphate pathway: 9, 7
- Nucleotides and nucleic acids: 8, 3
- Carbohydrates and related molecules: 8, 3
- Oxidative Phosphorylation: 8, 6
- Inorganic Ion Transport and Metabolism: 8, 6
- Amino acids and related molecules: 7, 6
- Sterol Biosynthesis: 6, 3
- Histidine metabolism: 6, 5
- Pyruvate metabolism: 5, 6
- Alanine and Aspartate Metabolism: 5, 5
- NAD Metabolism: 5, 4
- Nucleotide Metabolism: 4, 3
- Citric Acid Cycle: 4, 2
- Amino Acid Metabolism: 4, 2
- Pyrimidine metabolism: 4, 3
- Fatty Acid Metabolism: 4, 0
- Anaplerotic Reactions: 4, 4
- Galactose metabolism: 3, 4
- Lipids: 3, 1
- Redox Metabolism: 3, 1
- Butanoate metabolism: 3, 2
- Valine, leucine and isoleucine degradation: 3, 2
- Methylglyoxal Metabolism: 3, 3
- Murein Biosynthesis: 3, 4
- Sulfur metabolism: 3, 0
- Transport, Outer Membrane: 2, 0
- Fatty Acid Degradation: 2, 1
- Murein Recycling: 2, 0
- TCA cycle: 2, 1
- Purine metabolism: 2, 0
- ATP-driven transport: 2, 8
- Aromatic Compound degradation: 2, 0
- Starch and sucrose metabolism: 2, 1
- Nitrogen metabolism: 2, 1
- Other Amino Acid Metabolism: 2, 2
- Folate biosynthesis: 2, 2
- Polyprenyl Metabolism: 2, 1
- Membrane bioenergetics: 2, 1
- Glutamate metabolism: 2, 2
- Vitamins and Cofactor Biosynthesis: 2, 1
- Biomass and maintenance functions: 2, 3
- Pentose and glucuronate interconversions: 2, 0
- Glycogen and sucrose metabolism: 2, 0
- Glycine, serine, alanine, and threonine metabolism: 2, 1
- Benzoate degradation: 1, 1
- Carbohydrate Metabolism: 1, 1
- Alternate Carbon, Butanediol Metabolism: 1, 0
- Nucleotides: 1, 1
- Purine metabolism (De novo): 1, 2
- Glycerolipid metabolism: 1, 1
- 1 2 Propanediol Catabolism: 1, 0
- Phenylalanine, tyrosine and tryptophan biosynthesis: 1, 2
- Alternate Carbon and Nitrogen source, Amines and Polyamines Metabolism: 1, 0
- Cellulose Metabolism: 1, 0
- Phenylacetyl-CoA pathway: 1, 0
- Fatty acid activation: 1, 0
- Fatty acid synthesis: 1, 0
- Fructose and mannose metabolism: 1, 1
- Phosphate and sulfur: 1, 0
- Glyoxylate Metabolism: 1, 1
- Glyoxylate and dicarboxylate metabolism: 1, 1
- Calvin cycle/Pentose phosphate pathway: 1, 1
- Glutathione metabolism: 1, 0
- Energy Metabolism: 1, 0
- Nicotinate and nicotinamide metabolism: 1, 1
- Central Metabolism: 1, 1
- Glycolysis: 1, 0
- Phenylalanine metabolism: 1, 0
- Propanoate metabolism: 1, 0
- Starch metabolism: 1, 1
- Pyridoxine Metabolism: 1, 0
- Raffinose Metabolism: 1, 1
- Lipopolysaccharide biosynthesis: 1, 1
- Thiamine metabolism: 1, 0
- Tryptophan metabolism: 1, 1

Biomass reaction Biomass reaction: 0.000215957 10-Formyltetrahydrofolate + 0.497466 L-Alanine + 0.000215957 S-Adenosyl-L-methionine + 0.286451 L-Arginine + 0.233442 L-Asparagine + 0.233442 L-Aspartate + 52.4155 ATP + 0.00504062 Calcium + 0.00504062 Chloride + 0.000557809 Coenzyme A + 9.68419e-05 Co2+ + 0.129292 CTP + 0.000686609 Cu2+ + 0.0886878 L-Cysteine + 0.0253397 DATP + 0.0261638 DCTP + 0.0261638 DGTP + 0.0253397 DTTP + 0.000215957 Flavin adenine dinucleotide oxidized + 0.00650293 Fe2+ + 0.00756142 Fe3+ + 0.254849 L-Glutamine + 0.254849 L-Glutamate + 0.59329 Glycine + 0.208303 GTP + 47.0666 H2O + 0.0917461 L-Histidine + 0.281354 L-Isoleucine + 0.189029 Potassium + 0.436303 L-Leucine + 0.332324 L-Lysine + 0.148832 L-Methionine + 0.00840103 Magnesium + 0.000215957 5,10-Methylenetetrahydrofolate + 0.000669178 Mn2+ + 9.68419e-05 Menaquinol 8 + 0.00177318 Nicotinamide adenine dinucleotide + 0.000432883 Nicotinamide adenine dinucleotide phosphate + 0.179414 L-Phenylalanine + 0.214074 L-Proline + 0.000215957 Pyridoxal 5'-phosphate + 0.000215957 Riboflavin + 0.208977 L-Serine + 0.004201 Sulfate + 0.000215957 5,6,7,8-Tetrahydrofolate + 0.000215957 Thiamine diphosphate + 0.245675 L-Threonine + 0.0550478 L-Tryptophan + 0.133541 L-Tyrosine + 0.0968419 Undecaprenyl-diphospho-N-acetylmuramoyl-(N-acetylglucosamine)-L-ala-D-glu-meso-2,6-diaminopimeloyl-D-ala-D-ala + 0.139553 UTP + 0.409798 L-Valine + 0.000330231 Zinc => 52.2462 ADP + 52.2462 H+ + 52.242 Phosphate + 0.749462 Diphosphate